Cardiolipin Biosynthesis CL(18:2(9Z,12Z)/18:1(11Z)/22:5(7Z,10Z,13Z,16Z,19Z)/22:5(7Z,10Z,13Z,16Z,19Z)) (SMP0079557, PW080573)

Organism: Bos taurus
Category: Metabolic

Description
Cardiolipin (CL) is an important component of the inner mitochondrial membrane where it constitutes about 20% of the total lipid composition. It is essential for the optimal function of numerous enzymes that are involved in mitochondrial energy metabolism. (Wikipedia) Cardiolipin biosynthesis occurs mainly in the mitochondria, but there also exists an alternative synthesis route for CDP-diacylglycerol that takes place in the endoplasmic reticulum. This second route may supplement this pathway. All membrane-localized enzymes are coloured dark green in the image. First, dihydroxyacetone phosphate (or glycerone phosphate) from glycolysis is used by the cytosolic enzyme glycerol-3-phosphate dehydrogenase [NAD(+)] to synthesize sn-glycerol 3-phosphate. Second, the mitochondrial outer membrane enzyme glycerol-3-phosphate acyltransferase esterifies an acyl-group to the sn-1 position of sn-glycerol 3-phosphate to form 1-acyl-sn-glycerol 3-phosphate (lysophosphatidic acid or LPA). Third, the enzyme 1-acyl-sn-glycerol-3-phosphate acyltransferase converts LPA into phosphatidic acid (PA or 1,2-diacyl-sn-glycerol 3-phosphate) by esterifying an acyl-group to the sn-2 position of the glycerol backbone. PA is then transferred to the inner mitochondrial membrane to continue cardiolipin synthesis. Fourth, magnesium-dependent phosphatidate cytidylyltransferase catalyzes the conversion of PA into CDP-diacylglycerol. Fifth, CDP-diacylglycerol--glycerol-3-phosphate 3-phosphatidyltransferase synthesizes phosphatidylglycerophosphate (PGP). Sixth, phosphatidylglycerophosphatase and protein-tyrosine phosphatase dephosphorylates PGP to form phosphatidylglycerol (PG). Last, cardiolipin synthase catalyzes the synthesis of cardiolipin by transferring a phosphatidyl group from a second CDP-diacylglycerol to PG. It requires a divalent metal cation cofactor.

Reactions
1. NADH + Dihydroxyacetone phosphate + Hydrogen Ion => NAD + Glycerol 3-phosphate; catalysed by Glycerol-3-phosphate dehydrogenase [NAD(+)], cytoplasmic (GPD1)
2. Linoleoyl-CoA + Glycerol 3-phosphate => Coenzyme A + LPA(18:2(9Z,12Z)/0:0); catalysed by Dihydroxyacetone phosphate acyltransferase (GNPAT)
3. LPA(18:2(9Z,12Z)/0:0) + cis-Vaccenoyl-CoA => Coenzyme A + PA(18:2(9Z,12Z)/18:1(11Z)); catalysed by 1-acyl-sn-glycerol-3-phosphate acyltransferase delta (AGPAT4)
4. Transport: PA(18:2(9Z,12Z)/18:1(11Z)) [Mitochondrial Outer Membrane] => PA(18:2(9Z,12Z)/18:1(11Z)) [Mitochondrial Inner Membrane]
5. Cytidine triphosphate + PA(18:2(9Z,12Z)/18:1(11Z)) => CDP-DG(18:2(9Z,12Z)/18:1(11Z)) + Pyrophosphate; catalysed by Phosphatidate cytidylyltransferase 2 (CDS2); EC 2.7.7.41
6. CDP-DG(18:2(9Z,12Z)/18:1(11Z)) + Glycerol 3-phosphate => Cytidine monophosphate + PGP(18:2(9Z,12Z)/18:1(11Z)); catalysed by CDP-diacylglycerol--glycerol-3-phosphate 3-phosphatidyltransferase, mitochondrial (PGS1); EC 2.7.8.5
7. Water + PGP(18:2(9Z,12Z)/18:1(11Z)) => PG(18:2(9Z,12Z)/18:1(11Z)) + Phosphate; catalysed by Protein tyrosine phosphatase, mitochondrial 1 (PTPMT1)
8. PG(18:2(9Z,12Z)/18:1(11Z)) + CDP-DG(22:5(7Z,10Z,13Z,16Z,19Z)/22:5(7Z,10Z,13Z,16Z,19Z)) => Cytidine monophosphate + CL(18:2(9Z,12Z)/18:1(11Z)/22:5(7Z,10Z,13Z,16Z,19Z)/22:5(7Z,10Z,13Z,16Z,19Z)); catalysed by CRLS1 protein (CRLS1)

Linked pathways
Glycolysis via Dihydroxyacetone phosphate

Proteins
Glycerol-3-phosphate dehydrogenase [NAD(+)], cytoplasmic (GPD1, Q5EA88); Phosphatidate cytidylyltransferase 2 (CDS2, A0JNC1); Dihydroxyacetone phosphate acyltransferase (GNPAT, A4IF87); CDP-diacylglycerol--glycerol-3-phosphate 3-phosphatidyltransferase, mitochondrial (PGS1, Q2KJ28); CRLS1 protein (CRLS1, A5PJS7); Protein tyrosine phosphatase, mitochondrial 1 (PTPMT1, Q2NKZ7); 1-acyl-sn-glycerol-3-phosphate acyltransferase delta (AGPAT4, Q5E9R2)

Metabolites
CDP-DG(18:2(9Z,12Z)/18:1(11Z)); CDP-DG(22:5(7Z,10Z,13Z,16Z,19Z)/22:5(7Z,10Z,13Z,16Z,19Z)); CL(18:2(9Z,12Z)/18:1(11Z)/22:5(7Z,10Z,13Z,16Z,19Z)/22:5(7Z,10Z,13Z,16Z,19Z)); Coenzyme A; Cytidine monophosphate; Cytidine triphosphate; Dihydroxyacetone phosphate; Glycerol 3-phosphate; Hydrogen Ion; LPA(18:2(9Z,12Z)/0:0); Linoleoyl-CoA; NAD; NADH; PA(18:2(9Z,12Z)/18:1(11Z)); PG(18:2(9Z,12Z)/18:1(11Z)); PGP(18:2(9Z,12Z)/18:1(11Z)); Phosphate; Pyrophosphate; Water; cis-Vaccenoyl-CoA